Phosphatidylethanolamine in Saccharomyces cerevisiae
Subsystem of A. niger genome-scale model (spabinger/memosys), a genome-scale metabolic model of Saccharomyces cerevisiae. It holds 7 reactions.

1. Glycerol-3-phosphate acyltransferase (r920), EC 2.3.1.15
   0.03 Dodecanoyl-[acyl-carrier protein] + 0.015 Tetradecanoyl-[acyl-carrier protein] + 0.011 Tetradecenoyl-[acyl-carrier protein] + 0.001 Pentadecanoyl-[acyl-carrier protein] + 0.24 Hexadecanoyl-[acyl-carrier protein] + 0.046 Hexadecenoyl-[acyl-carrier protein] + 0.039 Hexadecadienoyl-[acyl-carrier protein] + 0.041 Heptadecanoyl-[acyl-carrier protein] + 0.093 Octadecanoyl-[acyl-carrier protein] + 0.135 Octadecenoyl-[acyl-carrier protein] + 0.282 Octadecadienoyl-[acyl-carrier protein] + 0.065 Octadecatrienoyl-[acyl-carrier protein] + 0.002 Eicosanoyl-[acyl-carrier protein] + Glycerol 3-phosphate → Acyl-carrier protein + 1-acyl-sn-glycerol-3-phosphate used for phosphatidylethanolamine  (cytoplasm)

2. 1-acylglycerol-3-phosphate acyltransferase (r923), EC 2.3.1.51
   0.03 Dodecanoyl-[acyl-carrier protein] + 0.015 Tetradecanoyl-[acyl-carrier protein] + 0.011 Tetradecenoyl-[acyl-carrier protein] + 0.001 Pentadecanoyl-[acyl-carrier protein] + 0.24 Hexadecanoyl-[acyl-carrier protein] + 0.046 Hexadecenoyl-[acyl-carrier protein] + 0.039 Hexadecadienoyl-[acyl-carrier protein] + 0.041 Heptadecanoyl-[acyl-carrier protein] + 0.093 Octadecanoyl-[acyl-carrier protein] + 0.135 Octadecenoyl-[acyl-carrier protein] + 0.282 Octadecadienoyl-[acyl-carrier protein] + 0.065 Octadecatrienoyl-[acyl-carrier protein] + 0.002 Eicosanoyl-[acyl-carrier protein] + 1-acyl-sn-glycerol-3-phosphate used for phosphatidylethanolamine → Acyl-carrier protein + Phosphatidate used for phosphatidylethanolamine  (cytoplasm)

3. Cdp-diacylglycerol synthetase (phosphatidate cytidylyltransferase ) (r924), EC 2.7.7.41
   CTP + Phosphatidate used for phosphatidylethanolamine ⇌ Cdp-diacylglycerol used for phosphatidylethanolamine + Pyrophosphate  (cytoplasm)

4. Phosphatidylserine synthase (r925), EC 2.7.8.8
   Cdp-diacylglycerol used for phosphatidylethanolamine + L-Serine ⇌ CMP + Phosphatidylserine used for phosphatidylethanolamine  (cytoplasm)

5. Phosphatidylserine decarboxylase (r926), EC 4.1.1.65
   Phosphatidylserine used for phosphatidylethanolamine → CO2 + Phosphatidylethanolamine  (cytoplasm)

6. Glycerol-3-phosphate acyltransferase (r921), EC 2.3.1.15
   0.03 Dodecanoyl-[acyl-carrier protein] + 0.015 Tetradecanoyl-[acyl-carrier protein] + 0.011 Tetradecenoyl-[acyl-carrier protein] + 0.001 Pentadecanoyl-[acyl-carrier protein] + 0.24 Hexadecanoyl-[acyl-carrier protein] + 0.046 Hexadecenoyl-[acyl-carrier protein] + 0.039 Hexadecadienoyl-[acyl-carrier protein] + 0.041 Heptadecanoyl-[acyl-carrier protein] + 0.093 Octadecanoyl-[acyl-carrier protein] + 0.135 Octadecenoyl-[acyl-carrier protein] + 0.282 Octadecadienoyl-[acyl-carrier protein] + 0.065 Octadecatrienoyl-[acyl-carrier protein] + 0.002 Eicosanoyl-[acyl-carrier protein] + Glycerone phosphate (DHAP) → Acyl-carrier protein + 1-acyl-sn-glycerone phosphate used for phosphatidylethanolamine  (cytoplasm)

7. Acyldihydroxyacetonephosphate reductase/ acylglycerone-phosphate reductase (r922), EC 1.1.1.101
   NADPH + 1-acyl-sn-glycerone phosphate used for phosphatidylethanolamine → NADP+ + 1-acyl-sn-glycerol-3-phosphate used for phosphatidylethanolamine  (cytoplasm)